One subsystem of 2702.348 (emmamglass/Gardnerella-Interactions), a genome-scale metabolic model of Gardnerella vaginalis: 6 reactions and 2 genes.
The model file names no subsystems; reactions are grouped by the subsystem or pathway that their identifiers have in BiGG, VMH, KEGG or MetaCyc, so a group may be only a fragment of its pathway.
Gene identifiers with a prefix, such as dex:HWD60_13890, appear to be sequence matches in KEGG and can belong to other species.

reaction | equation | compartment | EC | gene rule | PMID
(S)-3-Hydroxyisobutyryl-CoA hydro-lyase | Methacrylyl-CoA + H2O <-> (S)-3-Hydroxyisobutyryl-CoA | cytosol | 4.2.1.17 | dex:HWD60_13890 | -
Enoyl-Coa Hydratase, 3-Hydroxyisovaleryl-Coa Forming | Dimethylacryloyl-CoA + H2O <-> 3-Hydroxyisovaleryl-CoA | cytosol | 4.2.1.17 | dex:HWD60_13890 | -
Unsaturated Acyl-Coa Hydratase | 2-methyl-3-hydroxy-butyryl-CoA <-> Tiglyl-CoA + H2O | cytosol | 4.2.1.17 | dex:HWD60_13890 | -
(2S,3S)-3-hydroxy-2-methylbutanoyl-CoA:NAD+ oxidoreductase | NAD + 2-methyl-3-hydroxy-butyryl-CoA <-> 2-Methylacetoacetyl-CoA + NADH + H+ | cytosol | 1.1.1.178, 1.1.1.35 | lor:AYI71_00225 | -
3-Hydroxy-2-methylpropanoate:NAD+ oxidoreductase | (2R)-3-hydroxy-2-methylpropanoate + NAD <-> (2S)-2-methyl-3-oxopropanoate + NADH + H+ | cytosol | 1.1.1.31, 1.1.1.35 | lor:AYI71_00225 | -
L-Valine:2-oxoglutarate aminotransferase | 2-Oxoglutarate + L-Valine <-> L-Glutamate + 3-Methyl-2-oxobutanoate | cytosol | 2.6.1.42, 2.6.1.6 | - | -

Subsystem: Valine, leucine and isoleucine degradation